A KEGG organism pathway
Organism: Methanosarcina mazei Go1 (Prokaryotes > Archaea > Methanobacteriota > Methanosarcina)
The steps and any description are KEGG's general ones. This genome's genes are matched to them by orthology.

## Interactions and regulation (reference wiring, genes placed by orthology)
  The complex of cheA + tlpC/MM_0333 [mcp]/MM_1329 [mcp] + cheW activates cheY and MM_1326 [cheB]/MM_0329 [cheB] by phosphorylation.
  MM_1326 [cheB]/MM_0329 [cheB] inhibits tlpC/MM_0333 [mcp]/MM_1329 [mcp] by demethylation.
  cheR/MM_1324 [cheR] activates tlpC/MM_0333 [mcp]/MM_1329 [mcp] by methylation.

## Genes
  MM_0572: Alkaline phosphatase [K01077; EC 3.1.3.1]
  MM_2005: Phosphate-binding protein [K02040]
  pstS (MM_0578): Phosphate-binding protein [K02040]
  MM_3202: conserved protein [K14205; EC 2.3.2.3]
  MM_2518: Sensory transduction histidine kinases [K13533; EC 2.7.13.3]
  MM_1852: conserved protein [K05966; EC 2.4.2.52]
  MM_2632: NAD-dependent malic enzyme [K00027; EC 1.1.1.38]
  MM_0958: Nitrogen regulatory protein P-II [K04751]
  MM_3188: Glutamine synthetase [K01915; EC 6.3.1.2]
  MM_0964: Glutamine synthetase [K01915; EC 6.3.1.2]
  MM_0870: Beta-ketoacyl synthase/thiolase [K00626; EC 2.3.1.9]
  cheR (MM_0325): chemotaxis protein methyltransferase [K00575; EC 2.1.1.80]
  MM_1324: chemotaxis protein methyltransferase [K00575; EC 2.1.1.80]
  MM_0333: Methyl-accepting chemotaxis protein [K03406]
  MM_1329: Methyl-accepting chemotaxis protein [K03406]
  tlpC (MM_1658): methyl-accepting chemotaxis protein [K03406]
  cheW (MM_0332): Chemotaxis protein [K03408]
  cheW (MM_1330): Chemotaxis protein CheW [K03408]
  cheA (MM_0328): Chemotaxis protein [K03407; EC 2.7.13.3]
  cheA (MM_1325): Chemotaxis protein [K03407; EC 2.7.13.3]
  cheY (MM_1327): Chemotaxis protein [K03413]
  cheY (MM_0330): Chemotaxis protein [K03413]
  MM_1326: protein-glutamate methylesterase [K03412; EC 3.1.1.61, 3.5.1.44]
  MM_0329: protein-glutamate methylesterase [K03412; EC 3.1.1.61, 3.5.1.44]
  MM_2880: Response regulator [K11443]
  MM_3206: Response regulator receiver domain [K11443]
  MM_1328: Two-component response regulator [K11443]
  MM_1170: UDP-N-acetylglucosamine 2-epimerase [K01791; EC 5.1.3.14]
  MM_1172: UDP-N-acetyl-D-mannosamine 6-dehydrogenase [K02472; EC 1.1.1.336]
  MM_1154: NDP-N-acetyl-D-galactosaminuronic acid dehydrogenase [K02472; EC 1.1.1.336]

Name of this pathway: Two-component system - Methanosarcina mazei Go1
KEGG pathway mma02020
Class: Environmental Information Processing > Signal transduction
